NAD metabolism in Enterococcus faecium UAA210
Subsystem of AGORA2 Enterococcus faecium UAA210, a genome-scale metabolic model of Enterococcus faecium UAA210, version 2.01. It holds 10 reactions and 8 genes.

1. NAD Kinase, EC 2.7.1.23
   ATP + NAD+ => ADP + H+ + NADP+  (cytosol)
   Genes: UE9_RS05280

2. NAD kinase (dTTP), EC 2.7.1.23
   dTTP + NAD+ => dTDP + H+ + NADP+  (cytosol)
   Genes: UE9_RS05280

3. NADH peroxidase
   Hydrogen peroxide + H+ + NADH => 2 H2O + NAD+  (cytosol)
   Genes: UE9_RS07130

4. Purine-Nucleoside Phosphorylase, EC 2.4.2.-, 2.4.2.1
   phosphate + N-Ribosylnicotinamide <=> H+ + Nicotinamide + alpha-D-Ribose 1-phosphate  (cytosol)
   Genes: UE9_RS03670 or UE9_RS03665

5. nicotinamidase, EC 3.5.1.19
   H2O + Nicotinamide => Nicotinate + Ammonium  (cytosol)
   Genes: UE9_RS15035

6. NAPRTase, EC 2.4.2.11
   H+ + Nicotinate + 5-Phospho-alpha-D-ribose 1-diphosphate => Nicotinate D-ribonucleotide + Diphosphate  (cytosol)
   Genes: UE9_RS07580

7. Nicotinate-Nucleotide Adenylyltransferase, EC 2.7.7.1, 2.7.7.18
   ATP + H+ + Nicotinate D-ribonucleotide => Deamino-NAD+ + Diphosphate  (cytosol)
   Genes: 1158635.3.943_4.peg

8. NAD synthase (nh3), EC 6.3.1.5, 6.3.5.1
   ATP + Deamino-NAD+ + Ammonium => AMP + H+ + NAD+ + Diphosphate  (cytosol)
   Genes: 1158635.3.506.peg

9. Nicotinate-nucleotide dimethylbenzimidazole phosphoribosyltransferase, EC 2.4.2.21
   5,6-Dimethylbenzimidazole + Nicotinate D-ribonucleotide => N1-(5-Phospho-alpha-D-ribosyl)-5,6-dimethylbenzimidazole + H+ + Nicotinate  (cytosol)

10. nucleotide phosphatase, EC 2.4.2.1
   H+ + Nicotinate + alpha-D-Ribose 1-phosphate <=> Nicotinate D-ribonucleoside + phosphate  (cytosol)
   Genes: UE9_RS03665 or UE9_RS03670

Genes: UE9_RS05280, 1158635.3.506.peg, UE9_RS07580, UE9_RS15035, 1158635.3.943_4.peg, UE9_RS03665, UE9_RS03670, UE9_RS07130